Exchange with the environment in an organism or community that the file does not name
Subsystem of new_model_v2 (LewisLabUCSD/celegans_reconciliation), a genome-scale metabolic model of an organism or community that the file does not name. It holds 240 reactions and 1 gene.

1. pyridoxine exchange/defecation (EX00314)
   Pyridoxine →  (extracellular space)
   Genes: NA

2. pyridoxal exchange/defecation (EX00250)
   Pyridoxal →  (extracellular space)
   Genes: NA

3. pyridoxamine exchange/defecation (EX00534)
   Pyridoxamine →  (extracellular space)
   Genes: NA

4. cobalamin exchange/defecation (EX00853)
   Cob(I)alamin →  (extracellular space)
   Genes: NA

5. adenosylcobalamin exchange/defecation (EX00194)
   Adenosylcobalamin →  (extracellular space)
   Genes: NA

6. beta cyanoalanine exchange (EX02512)
   Beta cyanoalanine →  (extracellular space)
   Genes: NA

7. gluconate uptake (EX00257)
   D-Gluconate →  (extracellular space)
   Genes: NA

8. 2-hydroxyglutarate exchange (EX02630)
   (S)-2-Hydroxyglutarate →  (extracellular space)
   Genes: NA

9. thiamine exchange (EX00378)
   Thiamin →  (extracellular space)
   Genes: NA

10. riboflavin exchange (EX00255)
   Riboflavin →  (extracellular space)
   Genes: NA

11. sedoheptulose exchange (EX02076)
   sedoheptulose →  (extracellular space)
   Genes: NA

12. pantothenic acid uptake (EX00864)
   (R)-Pantothenate →  (extracellular space)
   Genes: NA

13. N-acetylglucosamine uptake (EX00140)
   N-Acetyl-D-glucosamine →  (extracellular space)
   Genes: NA

14. Lipopolysaccharide (bacteria) exchange (EXC0055)
   Lipopolysaccharide (bacteria) →  (extracellular space)
   Genes: NA

15. Peptidoglycan subunit of bacteria exchange (EXC0054)
   Peptidoglycan subunit of bacteria →  (extracellular space)
   Genes: NA

16. Outer section of lipopolysaccharide (bacteria) exchange (EXC0057)
   Outer section of lipopolysaccharide (bacteria) →  (extracellular space)
   Genes: NA

17. KDO(2)-lipid (A) exchange (EXC0056)
   KDO(2)-lipid (A) (bacteria) →  (extracellular space)
   Genes: NA

18. Protein component of bacterial diet exchange (EXC0051)
   Protein component of bacterial diet →  (extracellular space)
   Genes: NA

19. L-Cysteine exchange (EX00097)
   L-Cysteine →  (extracellular space)
   Genes: NA

20. DNA component of bacterial diet exchange (EXC0053)
   DNA component of bacterial diet →  (extracellular space)
   Genes: NA

21. RNA component of bacterial diet exchange (EXC0052)
   RNA component of bacterial diet →  (extracellular space)
   Genes: NA

22. (S)-3-Hydroxybutanoate exchange (EX03197)
   (S)-3-Hydroxybutanoate →  (extracellular space)
   Genes: NA

23. beta-Alanine exchange (EX00099)
   beta-Alanine →  (extracellular space)
   Genes: NA

24. Phosphatidylglycerol (bacteria) exchange (EXC0059)
   Phosphatidylglycerol (bacteria) →  (extracellular space)
   Genes: NA

25. Phosphatidylethanolamine (bacteria) exchange (EXC0058)
   Phosphatidylethanolamine (bacteria) →  (extracellular space)
   Genes: NA

26. Nicotinamide exchange (EX00153)
   Nicotinamide →  (extracellular space)
   Genes: NA

27. L-Asparagine exchange (EX00152)
   L-Asparagine →  (extracellular space)
   Genes: NA

28. Maltose exchange (EX00208)
   Maltose →  (extracellular space)
   Genes: NA

29. Phosphatidylcholine exchange (EX00157)
   Phosphatidylcholine →  (extracellular space)
   Genes: NA

30. Xanthosine exchange (EX01762)
   Xanthosine →  (extracellular space)
   Genes: NA

31. 5-Hydroxyindoleacetate exchange (EX05635)
   5-Hydroxyindoleacetate →  (extracellular space)
   Genes: NA

32. D-Mannose exchange (EX00159)
   D-Mannose →  (extracellular space)
   Genes: NA

33. Citrate exchange (EX00158)
   Citrate →  (extracellular space)
   Genes: NA

34. Cholate exchange (EX00695)
   Cholate →  (extracellular space)
   Genes: NA

35. Phenethylamine exchange (EX05332)
   Phenethylamine →  (extracellular space)
   Genes: NA

36. S-Adenosyl-L-methionine exchange (EX00019)
   S-Adenosyl-L-methionine →  (extracellular space)
   Genes: NA

37. Selenomethionine exchange (EX05335)
   L-Selenomethionine →  (extracellular space)
   Genes: NA

38. Peptide exchange (EX00012)
   Peptide →  (extracellular space)
   Genes: NA

39. Bicarbonate exchange (EX00288)
   Bicarbonate →  (extracellular space)
   Genes: NA

40. Flavin adenine dinucleotide oxidized exchange (EX00016)
   FAD →  (extracellular space)
   Genes: NA

41. Histamine exchange (EX00388)
   Histamine →  (extracellular space)
   Genes: NA

42. Ammonium exchange (EX00014)
   Ammonium →  (extracellular space)
   Genes: NA

43. 7-alpha,27-Dihydroxycholesterol exchange (EX06341)
   7-alpha,27-Dihydroxycholesterol →  (extracellular space)
   Genes: NA

44. trimethylamine exchange (EX00565)
   trimethylamine →  (extracellular space)
   Genes: NA

45. D-Glucarate exchange (EX00818)
   D-Glucarate →  (extracellular space)
   Genes: NA

46. Phosphatidylethanolamine exchange (EX00350)
   Phosphatidylethanolamine →  (extracellular space)
   Genes: NA

47. Indole-3-acetate exchange (EX00954)
   Indole-3-acetate →  (extracellular space)
   Genes: NA

48. Phosphatidylserine (bacteria) exchange (EXC0060)
   Phosphatidylserine (bacteria) →  (extracellular space)
   Genes: NA

49. H+ exchange (EX00080)
   H+ →  (extracellular space)
   Genes: NA

50. Cardiolipin (bacteria) exchange (EXC0063)
   Cardiolipin (bacteria) →  (extracellular space)
   Genes: NA

51. glycogen exchange (EXC0065)
   glycogen (bacteria) →  (extracellular space)
   Genes: NA

52. Urea exchange (EX00086)
   Urea →  (extracellular space)
   Genes: NA

53. Sucrose exchange (EX00089)
   Sucrose →  (extracellular space)
   Genes: NA

54. O-Acetyl-L-serine exchange (EX00979)
   O-Acetyl-L-serine →  (extracellular space)
   Genes: NA

55. Sodium exchange (EX01330)
   Sodium →  (extracellular space)
   Genes: NA

56. glycocholate exchange (EX01921)
   glycocholate →  (extracellular space)
   Genes: NA

57. Cytidine exchange (EX00475)
   Cytidine →  (extracellular space)
   Genes: NA

58. 2-Phenylacetamide exchange (EX02505)
   2-Phenylacetamide →  (extracellular space)
   Genes: NA

59. Xylitol exchange (EX00379)
   Xylitol →  (extracellular space)
   Genes: NA

60. Retinol exchange (EX00473)
   all-trans-retinol →  (extracellular space)
   Genes: NA

61. Phosphate exchange (EX00009)
   Phosphate ⇌  (extracellular space)
   Genes: NA

62. Oxidized glutathione exchange (EX00127)
   Oxidized glutathione →  (extracellular space)
   Genes: NA

63. D-Galactose exchange (EX00124)
   D-Galactose →  (extracellular space)
   Genes: NA

64. Fumarate exchange (EX00122)
   Fumarate →  (extracellular space)
   Genes: NA

65. L-Leucine exchange (EX00123)
   L-Leucine →  (extracellular space)
   Genes: NA

66. D-Ribose exchange (EX00121)
   D-Ribose →  (extracellular space)
   Genes: NA

67. H2O exchange (EX00001)
   H2O ⇌  (extracellular space)
   Genes: NA

68. O2 exchange (EX00007)
   O2 ⇌  (extracellular space)
   Genes: NA

69. cAMP exchange (EX00575)
   cAMP →  (extracellular space)
   Genes: NA

70. Selenite exchange (EX05684)
   Selenite →  (extracellular space)
   Genes: NA

71. Trehalose exchange (EX01083)
   Trehalose →  (extracellular space)
   Genes: NA

72. Peptidyl-L-lysine exchange (EX02188)
   Peptidyl-L-lysine →  (extracellular space)
   Genes: NA

73. Glycolate exchange (EX00160)
   glycolate →  (extracellular space)
   Genes: NA

74. D-Glucosamine exchange (EX00329)
   D-Glucosamine →  (extracellular space)
   Genes: NA

75. Spermine exchange (EX00750)
   Spermine →  (extracellular space)
   Genes: NA

76. 3-Methylimidazoleacetic acid exchange (EX05828)
   3-Methylimidazoleacetic acid →  (extracellular space)
   Genes: NA

77. D-Glucuronate exchange (EX00191)
   D-Glucuronate →  (extracellular space)
   Genes: NA

78. Soluble pool in bacterial diet exchange (EXC0072)
   Soluble pool in bacterial diet →  (extracellular space)
   Genes: NA

79. 7-alpha,25-Dihydroxycholesterol exchange (EX15520)
   7-alpha,25-Dihydroxycholesterol →  (extracellular space)
   Genes: NA

80. Ethanol exchange (EX00469)
   Ethanol →  (extracellular space)
   Genes: NA

81. Glycine exchange (EX00037)
   Glycine →  (extracellular space)
   Genes: NA

82. D-Glucose exchange (EX00031)
   D-Glucose →  (extracellular space)
   Genes: NA

83. Protoheme exchange (EX00032)
   Protoheme →  (extracellular space)
   Genes: NA

84. Acetate exchange (EX00033)
   Acetate →  (extracellular space)
   Genes: NA

85. hydroxide ion exchange (EX01328)
   hydroxide ion →  (extracellular space)
   Genes: NA

86. cholestenoate exchange (EX17337)
   7alpha-Hydroxy-3-oxo-4-cholestenoate →  (extracellular space)
   Genes: NA

87. L-Allo-threonine exchange (EX05519)
   L-Allo-threonine →  (extracellular space)
   Genes: NA

88. L-Histidine exchange (EX00135)
   L-Histidine →  (extracellular space)
   Genes: NA

89. Putrescine exchange (EX00134)
   Putrescine →  (extracellular space)
   Genes: NA

90. myo-Inositol exchange (EX00137)
   myo-Inositol →  (extracellular space)
   Genes: NA

91. D-3-Amino-isobutanoate exchange (EX01205)
   D-3-Amino-isobutanoate →  (extracellular space)
   Genes: NA

92. D-Alanine exchange (EX00133)
   D-Alanine →  (extracellular space)
   Genes: NA

93. Methanol exchange (EX00132)
   Methanol →  (extracellular space)
   Genes: NA

94. Selenate exchange (EX05697)
   Selenate →  (extracellular space)
   Genes: NA

95. Glycolaldehyde exchange (EX00266)
   Glycolaldehyde →  (extracellular space)
   Genes: NA

96. L-sulfolactate exchange (EX11499)
   L-sulfolactate →  (extracellular space)
   Genes: NA

97. Serotonin exchange (EX00780)
   Serotonin →  (extracellular space)
   Genes: NA

98. Hypoxanthine exchange (EX00262)
   Hypoxanthine →  (extracellular space)
   Genes: NA

99. Superoxide anion exchange (EX00704)
   Superoxide anion →  (extracellular space)
   Genes: NA

100. Sphingosine 1-phosphate exchange (EX06124)
   Sphingosine 1-phosphate →  (extracellular space)
   Genes: NA

101. Methylglyoxal exchange (EX00546)
   Methylglyoxal →  (extracellular space)
   Genes: NA

102. Norepinephrine exchange (EX00547)
   Norepinephrine →  (extracellular space)
   Genes: NA

103. Cys-Gly exchange (EX01419)
   Cys-Gly →  (extracellular space)
   Genes: NA

104. Guanosine exchange (EX00387)
   Guanosine →  (extracellular space)
   Genes: NA

105. Iodide exchange (EX00708)
   Iodide →  (extracellular space)
   Genes: NA

106. Xanthine exchange (EX00385)
   Xanthine →  (extracellular space)
   Genes: NA

107. 3,4-Dihydroxyphenylethyleneglycol exchange (EX05576)
   3,4-Dihydroxyphenylethyleneglycol →  (extracellular space)
   Genes: NA

108. Dopamine exchange (EX03758)
   Dopamine →  (extracellular space)
   Genes: NA

109. L-3-Amino-isobutanoate exchange (EX03284)
   L-3-Amino-isobutanoate →  (extracellular space)
   Genes: NA

110. L-Threonine exchange (EX00188)
   L-Threonine →  (extracellular space)
   Genes: NA

111. Pyruvate exchange (EX00022)
   Pyruvate →  (extracellular space)
   Genes: NA

112. Hydrogen peroxide exchange (EX00027)
   Hydrogen peroxide →  (extracellular space)
   Genes: NA

113. 2-Oxoglutarate exchange (EX00026)
   2-Oxoglutarate →  (extracellular space)
   Genes: NA

114. L-Glutamate exchange (EX00025)
   L-Glutamate →  (extracellular space)
   Genes: NA

115. L-Carnitine exchange (EX00318)
   L-Carnitine →  (extracellular space)
   Genes: NA

116. L-Valine exchange (EX00183)
   L-Valine →  (extracellular space)
   Genes: NA

117. Cellobiose exchange (EX00185)
   Cellobiose →  (extracellular space)
   Genes: NA

118. L-Lactate exchange (EX00186)
   L-Lactate →  (extracellular space)
   Genes: NA

119. Cholesterol exchange (EX00187)
   Cholesterol →  (extracellular space)
   Genes: NA

120. L-Arabinose exchange (EX00259)
   L-Arabinose →  (extracellular space)
   Genes: NA

121. Uracil exchange (EX00106)
   Uracil →  (extracellular space)
   Genes: NA

122. Selenocysteine exchange (EX05688)
   Selenocysteine →  (extracellular space)
   Genes: NA

123. Molybdate exchange (EX06232)
   Molybdate →  (extracellular space)
   Genes: NA

124. Nicotinate exchange (EX00253)
   Nicotinate →  (extracellular space)
   Genes: NA

125. D-Lactate exchange (EX00256)
   D-Lactate →  (extracellular space)
   Genes: NA

126. Deoxyadenosine exchange (EX00559)
   Deoxyadenosine →  (extracellular space)
   Genes: NA

127. 5alpha-Dihydrotestosterone exchange (EX03917)
   5alpha-Dihydrotestosterone →  (extracellular space)
   Genes: NA

128. Spermidine exchange (EX00315)
   Spermidine →  (extracellular space)
   Genes: NA

129. Acetylcholine exchange (EX01996)
   Acetylcholine →  (extracellular space)
   Genes: NA

130. Glycine betaine exchange (EX00719)
   Glycine betaine →  (extracellular space)
   Genes: NA

131. N-Methylhistamine exchange (EX05127)
   N-Methylhistamine →  (extracellular space)
   Genes: NA

132. Random peptide (special aminoacid carrier) exchange (EXC0152)
   Random peptide (special aminoacid carrier) →  (extracellular space)
   Genes: NA

133. CO2 exchange (EX00011)
   CO2 →  (extracellular space)
   Genes: NA

134. sphingosylphosphorylcholine  exchange (EX03640)
   sphingosylphosphorylcholine →  (extracellular space)
   Genes: NA

135. Phosphatidylserine exchange (EX02737)
   Phosphatidylserine →  (extracellular space)
   Genes: NA

136. Ubiquinone-8 exchange (EXC0013)
   Ubiquinone-8 →  (extracellular space)
   Genes: NA

137. N-Acetyl-D-galactosamine exchange (EX01132)
   N-Acetyl-D-galactosamine →  (extracellular space)
   Genes: NA

138. Taurine exchange (EX00245)
   Taurine →  (extracellular space)
   Genes: NA

139. Lactose exchange (EX00243)
   Lactose →  (extracellular space)
   Genes: NA

140. tetradecanoate (n-C14:0) exchange (EX06424)
   tetradecanoate (n-C14:0) →  (extracellular space)
   Genes: NA

141. D-Xylose exchange (EX00181)
   D-Xylose →  (extracellular space)
   Genes: NA

142. Sulfate exchange (EX00059)
   Sulfate →  (extracellular space)
   Genes: NA

143. Thiosulfate exchange (EX00320)
   Thiosulfate →  (extracellular space)
   Genes: NA

144. Hexadecanoate (n-C16:0) exchange (EX00249)
   Hexadecanoate (n-C16:0) →  (extracellular space)
   Genes: NA

145. 5-Hydroxy-L-tryptophan exchange (EX00643)
   5-Hydroxy-L-tryptophan →  (extracellular space)
   Genes: NA

146. 4-Hydroxyphenylacetate exchange (EX00642)
   4-Hydroxyphenylacetate →  (extracellular space)
   Genes: NA

147. Adenosine 3',5'-bisphosphate exchange (EX00054)
   Adenosine 3,5-bisphosphate →  (extracellular space)
   Genes: NA

148. Glycerol exchange (EX00116)
   Glycerol →  (extracellular space)
   Genes: NA

149. L-Isoleucine exchange (EX00407)
   L-Isoleucine →  (extracellular space)
   Genes: NA

150. Choline exchange (EX00114)
   Choline →  (extracellular space)
   Genes: NA

151. Formate exchange (EX00058)
   Formate →  (extracellular space)
   Genes: NA

152. D-Aspartate exchange (EX00402)
   D-Aspartate →  (extracellular space)
   Genes: NA

153. Retinoate exchange (EX00777)
   Retinoate →  (extracellular space)
   Genes: NA

154. Bilirubin exchange (EX00486)
   Bilirubin →  (extracellular space)
   Genes: NA

155. octadecanoate (n-C18:0) exchange (EX01530)
   octadecanoate (n-C18:0) →  (extracellular space)
   Genes: NA

156. Androsterone exchange (EX00523)
   Androsterone →  (extracellular space)
   Genes: NA

157. Deoxyuridine exchange (EX00526)
   Deoxyuridine →  (extracellular space)
   Genes: NA

158. taurocholic acid exchange (EX05122)
   taurocholic acid →  (extracellular space)
   Genes: NA

159. 5,6,7,8-Tetrahydrofolate exchange (EX00101)
   5,6,7,8-Tetrahydrofolate →  (extracellular space)
   Genes: NA

160. 2-Hydroxyphenylacetate exchange (EX05852)
   2-Hydroxyphenylacetate →  (extracellular space)
   Genes: NA

161. phospholipid component of E. coli diet exchange (EXC0142)
   phospholipid component of E. coli diet →  (extracellular space)
   Genes: NA

162. 3-mercaptolactate-cysteine disulfide exchange (EXC0141)
   3-mercaptolactate-cysteine disulfide →  (extracellular space)
   Genes: NA

163. Sphinganine 1-phosphate exchange (EX01120)
   Sphinganine 1-phosphate →  (extracellular space)
   Genes: NA

164. 1-Methylnicotinamide exchange (EX02918)
   1-Methylnicotinamide →  (extracellular space)
   Genes: NA

165. potassium exchange (EX00238)
   potassium →  (extracellular space)
   Genes: NA

166. Vaccenic acid exchange (EXC0135)
   Vaccenic acid →  (extracellular space)
   Genes: NA

167. androsterone glucuronide exchange (EX11135)
   androsterone glucuronide →  (extracellular space)
   Genes: NA

168. 4-Aminobutanoate exchange (EX00334)
   4-Aminobutanoate →  (extracellular space)
   Genes: NA

169. L-Lysine exchange (EX00047)
   L-Lysine →  (extracellular space)
   Genes: NA

170. L-Alanine exchange (EX00041)
   L-Alanine →  (extracellular space)
   Genes: NA

171. Succinate exchange (EX00042)
   Succinate →  (extracellular space)
   Genes: NA

172. Melibiose exchange (EX05402)
   Melibiose →  (extracellular space)
   Genes: NA

173. Propionate (n-C3:0) exchange (EX00163)
   Propionate (n-C3:0) →  (extracellular space)
   Genes: NA

174. Octopamine exchange (EX04227)
   Octopamine →  (extracellular space)
   Genes: NA

175. Fe2+ exchange (EX14818)
   Fe2+ →  (extracellular space)
   Genes: NA

176. L-Aspartate exchange (EX00049)
   L-Aspartate →  (extracellular space)
   Genes: NA

177. Acetoacetate exchange (EX00164)
   Acetoacetate →  (extracellular space)
   Genes: NA

178. N2-Acetyl-L-ornithine exchange (EX00437)
   N-acetyl-L-ornithine →  (extracellular space)
   Genes: NA

179. ADPribose exchange (EX00301)
   ADPribose →  (extracellular space)
   Genes: NA

180. D-Sorbitol exchange (EX00794)
   D-Sorbitol →  (extracellular space)
   Genes: NA

181. retinoyl glucuronide exchange (EX11061)
   retinoyl glucuronide →  (extracellular space)
   Genes: NA

182. L-Arabinitol exchange (EX00532)
   L-Arabinitol →  (extracellular space)
   Genes: NA

183. Testosterone exchange (EX00535)
   Testosterone →  (extracellular space)
   Genes: NA

184. Hydrogen cyanide exchange (EX01326)
   Hydrogen cyanide →  (extracellular space)
   Genes: NA

185. L-Glutamine exchange (EX00064)
   L-Glutamine →  (extracellular space)
   Genes: NA

186. Deoxyinosine exchange (EX05512)
   Deoxyinosine →  (extracellular space)
   Genes: NA

187. D-Fructose exchange (EX00095)
   D-Fructose →  (extracellular space)
   Genes: NA

188. Deoxyguanosine exchange (EX00330)
   Deoxyguanosine →  (extracellular space)
   Genes: NA

189. L-Arginine exchange (EX00062)
   L-Arginine →  (extracellular space)
   Genes: NA

190. L-Tyrosine exchange (EX00082)
   L-Tyrosine →  (extracellular space)
   Genes: NA

191. Bilirubin beta-diglucuronide exchange (EX05787)
   Bilirubin beta-diglucuronide →  (extracellular space)
   Genes: NA

192. Deoxycytidine exchange (EX00881)
   Deoxycytidine →  (extracellular space)
   Genes: NA

193. Thiocyanate exchange (EX01755)
   Thiocyanate →  (extracellular space)
   Genes: NA

194. Prostaglandin E2 exchange (EX00584)
   Prostaglandin E2 →  (extracellular space)
   Genes: NA

195. Deoxyribose exchange (EX01801)
   Deoxyribose →  (extracellular space)
   Genes: NA

196. Galactitol exchange (EX01697)
   Galactitol →  (extracellular space)
   Genes: NA

197. Histone-L-Lysine exchange (EX02415)
   Histone-L-Lysine →  (extracellular space)
   Genes: NA

198. Acetaldehyde exchange (EX00084)
   Acetaldehyde →  (extracellular space)
   Genes: NA

199. Folate exchange (EX00504)
   Folate →  (extracellular space)
   Genes: NA

200. Thymine exchange (EX00178)
   Thymine →  (extracellular space)
   Genes: NA

201. Xanthurenic acid exchange (EX02470)
   Xanthurenic acid →  (extracellular space)
   Genes: NA

202. L-Methionine exchange (EX00073)
   L-Methionine →  (extracellular space)
   Genes: NA

203. Ornithine exchange (EX00077)
   Ornithine →  (extracellular space)
   Genes: NA

204. L-Tryptophan exchange (EX00078)
   L-Tryptophan →  (extracellular space)
   Genes: NA

205. L-Phenylalanine exchange (EX00079)
   L-Phenylalanine →  (extracellular space)
   Genes: NA

206. linoleic acid (all cis C18:2) n-6 exchange (EX01595)
   linoleic acid (all cis C18:2) n-6 →  (extracellular space)
   Genes: NA

207. 5-Methyltetrahydrofolate exchange (EX00440)
   5-Methyltetrahydrofolate →  (extracellular space)
   Genes: NA

208. beta-Carotene exchange (EX02094)
   beta-Carotene →  (extracellular space)
   Genes: NA

209. enol-Phenylpyruvate exchange (EX02763)
   enol-Phenylpyruvate →  (extracellular space)
   Genes: NA

210. Propylene glycol exchange (EX00583)
   Propylene glycol →  (extracellular space)
   Genes: NA

211. Stachyose exchange (EX01613)
   Stachyose →  (extracellular space)
   Genes: NA

212. Guanine exchange (EX00242)
   Guanine →  (extracellular space)
   Genes: NA

213. globoside  exchange (EX03272)
   globoside →  (extracellular space)
   Genes: NA

214. L-Ascorbate exchange (EX00072)
   L-Ascorbate →  (extracellular space)
   Genes: NA

215. Adenine exchange (EX00147)
   Adenine →  (extracellular space)
   Genes: NA

216. arachidonic acid exchange (EX00219)
   arachidonic acid →  (extracellular space)
   Genes: NA

217. Dehydroascorbate exchange (EX05422)
   Dehydroascorbate →  (extracellular space)
   Genes: NA

218. NMN exchange (EX00455)
   NMN →  (extracellular space)
   Genes: NA

219. Thymidine exchange (EX00214)
   Thymidine →  (extracellular space)
   Genes: NA

220. dTTP exchange (EX00459)
   dTTP →  (extracellular space)
   Genes: NA

221. L-Proline exchange (EX00148)
   L-Proline →  (extracellular space)
   Genes: NA

222. L-Malate exchange (EX00149)
   L-Malate →  (extracellular space)
   Genes: NA

223. Adenosine exchange (EX00212)
   Adenosine →  (extracellular space)
   Genes: NA

224. Inosine exchange (EX00294)
   Inosine →  (extracellular space)
   Genes: NA

225. 2-Hydroxybutyrate exchange (EX05984)
   2-Hydroxybutyrate →  (extracellular space)
   Genes: NA

226. Thiamine diphosphate exchange (EX00068)
   Thiamine diphosphate →  (extracellular space)
   Genes: NA

227. 3,4-Dihydroxy-L-phenylalanine exchange (EX00355)
   3,4-Dihydroxy-L-phenylalanine →  (extracellular space)
   Genes: NA

228. alpha-Ketoglutaramate exchange (EX00940)
   alpha-Ketoglutaramate →  (extracellular space)
   Genes: NA

229. L-Serine exchange (EX00065)
   L-Serine →  (extracellular space)
   Genes: NA

230. Urate exchange (EX00366)
   Urate →  (extracellular space)
   Genes: NA

231. Uridine exchange (EX00299)
   Uridine →  (extracellular space)
   Genes: NA

232. Prostaglandin D2 exchange (EX00696)
   Prostaglandin D2 →  (extracellular space)
   Genes: NA

233. D-Glucosamine 6-phosphate exchange (EX00352)
   D-Glucosamine 6-phosphate →  (extracellular space)
   Genes: NA

234. Ceramide 1-phosphate exchange (EX02960)
   ceramide 1-phosphate →  (extracellular space)
   Genes: NA

235. 1-Acyl-sn-glycero-3-phosphoglycerol exchange (EX18126)
   1-Acyl-sn-glycero-3-phosphoglycerol →  (extracellular space)
   Genes: NA

236. 1-Acyl-sn-glycero-3-phosphoserine exchange (EX18125)
   1-Acyl-sn-glycero-3-phosphoserine →  (extracellular space)
   Genes: NA

237. 5-Formyltetrahydrofolate exchange (EX03479)
   5-Formyltetrahydrofolate →  (extracellular space)
   Genes: NA

238. FMN exchange (EX00061)
   FMN →  (extracellular space)
   Genes: NA

239. Chloride exchange (EX00698)
   Chloride →  (extracellular space)
   Genes: NA

240. 3',5'-Cyclic GMP exchange (EX00942)
   3,5-Cyclic GMP →  (extracellular space)
   Genes: NA